traumatin and (-i-Z-/i-)-3-hexen-1-yl acetate biosynthesis in Arabidopsis thaliana
Subsystem of ARA (lmarmiesse/TIMViz), a genome-scale metabolic model of Arabidopsis thaliana. It holds 9 reactions and 17 genes.

1. linoleate 13S-lipoxygenase (LIPOXYGENASE_RXN), EC 1.13.11.12
   oxygen + linoleate → (9Z,11E)-(13S)-13-hydroperoxyoctadeca-9,11-dienoate  (cytosol)
   Genes: LOX5 or LOX1 or LOX6 or LOX2 or LOX4 or LOX3

2. HYDROHEX-RXN (HYDROHEX_RXN)
   (9Z,11E)-(13S)-13-hydroperoxyoctadeca-9,11-dienoate → hexanal + (9Z)-12-oxo-dodec-9-enoate  (cytosol)
   Genes: HPL1

3. RXN-1349 (RXN_1349)
   (9Z)-12-oxo-dodec-9-enoate → traumatin  (cytosol)

4. RXN-1321 (RXN_1321), EC 1.13.11.12
   oxygen + α-linolenate → (9Z,11E,15Z)-(13S)-hydroperoxyoctadeca-9,11,15-trienoate  (cytosol)
   Genes: LOX5 or LOX1 or LOX6 or LOX4 or LOX3 or LOX2 or LOX5 or LOX1 or LOX6 or LOX4 or LOX3 or LOX2

5. RXN-1345 (RXN_1345)
   (9Z,11E,15Z)-(13S)-hydroperoxyoctadeca-9,11,15-trienoate → cis-3-hexenal + (9Z)-12-oxo-dodec-9-enoate  (cytosol)
   Genes: HPL1

6. RXN-1347 (RXN_1347)
   H+ + cis-3-hexenal + NADH → NAD+ + (3Z)-hex-3-en-ol  (cytosol)

7. RXN-11852 (RXN_11852), EC 2.3.1.195
   acetyl-CoA + (3Z)-hex-3-en-ol → CoA + (3Z)-hex-3-en-1-yl acetate  (cytosol)
   Genes: CHAT

8. RXN-1346 (RXN_1346)
   cis-3-hexenal → trans-2-hexenal  (cytosol)

9. RXN-12299 (RXN_12299)
   H+ + trans-2-hexenal + NADPH → trans-2-hexenol + NADP+  (cytosol)
   Genes: ChlAKR or SDR1 or SDR2 or AT3G04000 or AT1G54870 or GQT-1606 or GQT-1607 or GQT-1609 or GQT-3286 or ChlAKR or SDR1 or SDR2 or AT3G04000 or AT1G54870 or GQT-1606 or GQT-1607 or GQT-1609 or GQT-3286

Genes: CHAT, ChlAKR, SDR1, SDR2, AT3G04000, AT1G54870, GQT-1606, GQT-1607, GQT-1609, GQT-3286, LOX5, LOX1, LOX6, LOX2, LOX4, LOX3, HPL1